One subsystem of Path2Models BMID000000141133, a genome-scale metabolic model of Nitrosococcus halophilus (strain Nc4): 32 reactions and 38 genes.
The model assigns no subsystems; reactions are grouped by the KEGG pathway of their KEGG reaction, so a group may be only a fragment of its pathway. Arrows are two-way because the pipeline did not curate directions.

reaction | equation | compartment | EC | gene rule | PMID
protoheme IX farnesyltransferase | H2O + heme b + Farnesyl diphosphate <-> diphosphate(3-) + ferroheme o | intracellular | 2.5.1.- | Nhal_0069 or MetaCyc_GHH2_70_MONOMER | -
R07412 | ferroheme o <-> heme a | intracellular | - | Nhal_0068 | -
L-glutamate:tRNA(Glu) ligase (AMP-forming) | ATP + L-glutamate + tRNA(Glu) <-> diphosphate(3-) + AMP + L-glutamyl-tRNA(Glu) | intracellular | 6.1.1.17, 6.1.1.24 | Nhal_0935 or Nhal_3867 or MetaCyc_GHH2_946_MONOMER or MetaCyc_GHH2_3919_MONOMER | -
L-glutamate-semialdehyde: NADP+ oxidoreductase(L-glutamyl-tRNA(Glu)-forming) | H(+) + NADPH + L-glutamyl-tRNA(Glu) <-> (S)-4-amino-5-oxopentanoic acid zwitterion + NADP(+) + tRNA(Glu) | intracellular | 1.2.1.70 | Nhal_3927 or MetaCyc_GHH2_3982_MONOMER | -
(S)-4-Amino-5-oxopentanoate 4,5-aminomutase | 5-aminolevulinate <-> (S)-4-amino-5-oxopentanoic acid zwitterion | intracellular | 5.4.3.8 | Nhal_3767 or MetaCyc_GHH2_3819_MONOMER | -
magnesium-protoporphyrin-IX 13-monomethyl ester,NADPH:oxygen oxidoreductase (hydroxylating) | H2O + NADP(+) + 131-hydroxy-magnesium-protoporphyrin IX 13-monomethyl ester <-> H(+) + dioxygen + NADPH + magnesium-protoporphyrin IX 13-monomethyl ester | intracellular | 1.14.13.81 | - | -
S-adenosyl-L-methionine:magnesium-protoporphyrin-IX O-methyltransferase | S-adenosyl-L-homocysteine + magnesium-protoporphyrin IX 13-monomethyl ester <-> S-adenosyl-L-methionine + Mg-protoporphyrin | intracellular | 2.1.1.11 | - | -
coproporphyrinogen-III:S-adenosyl-L-methionine oxidoreductase(decarboxylating) | 2 CO(2) + 2 5'-deoxyadenosine + protoporphyrinogen(2-) + 2 L-methionine zwitterion <-> 2 S-adenosyl-L-methionine + coproporphyrinogen III(4-) | intracellular | 1.3.99.22 | Nhal_0737 or Nhal_3463 or MetaCyc_GHH2_745_MONOMER | -
S-adenosyl-L-methionine:uroporphyrin-III C-methyltransferase | H(+) + 2 S-adenosyl-L-homocysteine + dihydrosirohydrochlorin <-> 2 S-adenosyl-L-methionine + uroporphyrinogen III(8-) | intracellular | 2.1.1.107 | Nhal_2685 or Nhal_3934 | -
Uroporphyrinogen-III carboxy-lyase | 4 H(+) + uroporphyrinogen III(8-) <-> 4 CO(2) + coproporphyrinogen III(4-) | intracellular | 4.1.1.37 | Nhal_3810 or MetaCyc_GHH2_3862_MONOMER | -
Coproporphyrinogen:oxygen oxidoreductase(decarboxylating) | 2 H(+) + dioxygen + coproporphyrinogen III(4-) <-> 2 CO(2) + 2 H2O + protoporphyrinogen(2-) | intracellular | 1.3.3.3 | Nhal_3463 or Nhal_0737 or MetaCyc_GHH2_3510_MONOMER | -
Uroporphyrinogen I carboxy-lyase | 4 H(+) + uroporphyrinogen I <-> 4 CO(2) + coproporphyrinogen I | intracellular | 4.1.1.37 | Nhal_3810 or MetaCyc_GHH2_3862_MONOMER | -
protoporphyrinogen-IX:oxygen oxidoreductase | 3 hydrogen peroxide + Protoporphyrin <-> protoporphyrinogen(2-) + 3 dioxygen | intracellular | 1.3.3.4 | - | -
Fe(II):oxygen oxidoreductase | 4 H(+) + 4 Fe(2+) + dioxygen <-> 4 Fe(3+) + 2 H2O | intracellular | 1.16.3.1 | Nhal_2065 or MetaCyc_GHH2_2094_MONOMER or MetaCyc_GHH2_3549_MONOMER | -
Bilirubin:oxygen oxidoreductase | 2 H2O + 2 biliverdin(2-) <-> dioxygen + 2 bilirubin(2-) | intracellular | 1.3.3.5 | MetaCyc_GHH2_442_MONOMER or MetaCyc_GHH2_1544_MONOMER | -
magnesium-protoporphyrin-IX 13-monomethyl ester,NADPH:oxygen oxidoreductase (hydroxylating) | 2 H2O + NADP(+) + 131-oxo-magnesium-protoporphyrin IX 13-monomethyl ester <-> H(+) + dioxygen + NADPH + 131-hydroxy-magnesium-protoporphyrin IX 13-monomethyl ester | intracellular | 1.14.13.81 | - | -
magnesium-protoporphyrin-IX 13-monomethyl ester,NADPH:oxygen oxidoreductase (hydroxylating) | 2 H2O + NADP(+) + divinyl protochlorophyllide a <-> H(+) + dioxygen + NADPH + 131-oxo-magnesium-protoporphyrin IX 13-monomethyl ester | intracellular | 1.14.13.81 | - | -
Hydroxymethylbilane hydro-lyase(cyclizing) | H2O + uroporphyrinogen III(8-) <-> preuroporphyrinogen(8-) | intracellular | 4.2.1.75 | Nhal_3935 | -
porphobilinogen:(4-[2-carboxyethyl]-3-[carboxymethyl]pyrrol-2-yl)methyltransferase (hydrolysing) | H2O + 4 porphobilinogen(1-) <-> 4 NH4(+) + preuroporphyrinogen(8-) | intracellular | 2.5.1.61, 4.2.1.24, 4.3.1.8 | Nhal_3936 | -
Magnesium-protoporphyrin IX chelatase | H2O + ATP + Mg(2+) + Protoporphyrin <-> 3 H(+) + ADP + phosphate + Mg-protoporphyrin | intracellular | 6.6.1.1 | MetaCyc_GHH2_3323_MONOMER | -
Chlorophyllide-a:NADP+ 7,8-oxidoreductase | H(+) + NADPH + monovinyl protochlorophyllide a <-> NADP(+) + chlorophyllide a | intracellular | 1.3.1.33 | - | -
ATP-dependent ferredoxin:protochlorophyllide-a 7,8-oxidoreductase | reduced ferredoxin + 2 ATP + chlorophyllide a <-> oxidized ferredoxin + 2 ADP + 2 phosphate + monovinyl protochlorophyllide a | intracellular | 1.3.7.7 | - | -
chlorophyllide-a:NADP+ oxidoreductase | H(+) + NADPH + divinyl protochlorophyllide a <-> NADP(+) + monovinyl protochlorophyllide a | intracellular | 1.3.1.33, 1.3.1.75 | - | -
protoheme ferro-lyase (protoporphyrin-forming) | 2 H(+) + heme b <-> Fe(2+) + Protoporphyrin | intracellular | 4.99.1.1 | Nhal_1056 or MetaCyc_GHH2_1072_MONOMER | -
S-Adenosyl-L-methionine:uroporphyrin-III C-methyltransferase | H(+) + 2 H(+) + siroheme <-> Fe(2+) + sirohydrochlorin | intracellular | 4.99.1.4 | Nhal_2685 | -
S-Adenosyl-L-methionine:uroporphyrin-III C-methyltransferase | H(+) + NADH(2-) + sirohydrochlorin <-> NAD(+) + dihydrosirohydrochlorin | intracellular | 1.3.1.76, 2.1.1.107 | Nhal_2685 | -
5-aminolevulinate hydro-lyase (adding 5-aminolevulinate and cyclizing; porphobilinogen-forming) | H(+) + 2 H2O + porphobilinogen(1-) <-> 2 5-aminolevulinate | intracellular | 4.2.1.24 | Nhal_3711 or MetaCyc_GHH2_3760_MONOMER | -
ATP:cob(I)yrinic acid-a,c-diamide Cobeta-adenosyltransferase | H(+) + ATP + Cob(I)yrinate a,c diamide <-> adenosylcob(III)yrinate a,c-diamide + triphosphate(4-) | intracellular | 2.5.1.17 | Nhal_2689 | -
ATP:cobinamide Cobeta-adenosyltransferase | H(+) + cob(I)inamide + ATP <-> triphosphate(4-) + adenosylcobinamide | intracellular | 2.5.1.17 | Nhal_2689 or MetaCyc_GHH2_2726_MONOMER | -
ATP:cob(I)alamin Co-beta-adenosyltransferase | H(+) + ATP + cob(I)alamin <-> triphosphate(4-) + adenosylcobalamin | intracellular | 2.5.1.17 | MetaCyc_GHH2_2726_MONOMER | -
R05224 | 2 H2O + 2 ATP + 2 L-glutamine zwitterion + hydrogenobyrinate <-> 2 H(+) + 2 ADP + 2 L-glutamate + 2 phosphate + hydrogenobyrinate a,c-diamide | intracellular | 6.3.5.9 | MetaCyc_GHH2_4058_MONOMER or MetaCyc_GHH2_4059_MONOMER or MetaCyc_GHH2_3658_MONOMER or MetaCyc_GHH2_4010_MONOMER | -
R04594 | alpha-ribazole + phosphate <-> alpha-ribazole 5'-phosphate(2-) + H2O | intracellular | 3.1.3.73 | MetaCyc_GHH2_1068_MONOMER | -

Genes: Nhal_0737, Nhal_3463, MetaCyc_GHH2_745_MONOMER, MetaCyc_GHH2_3510_MONOMER, Nhal_0069, MetaCyc_GHH2_70_MONOMER, Nhal_1056, MetaCyc_GHH2_1072_MONOMER, Nhal_2065, MetaCyc_GHH2_2094_MONOMER, MetaCyc_GHH2_3549_MONOMER, Nhal_3810, MetaCyc_GHH2_3862_MONOMER, Nhal_3935, Nhal_2685, Nhal_3934, Nhal_3936, Nhal_3711, MetaCyc_GHH2_3760_MONOMER, Nhal_3767, MetaCyc_GHH2_3819_MONOMER, Nhal_3927, MetaCyc_GHH2_3982_MONOMER, Nhal_0935, Nhal_3867, MetaCyc_GHH2_946_MONOMER, MetaCyc_GHH2_3919_MONOMER, Nhal_2689, MetaCyc_GHH2_2726_MONOMER, Nhal_0068, MetaCyc_GHH2_3323_MONOMER, MetaCyc_GHH2_442_MONOMER, MetaCyc_GHH2_1544_MONOMER, MetaCyc_GHH2_4058_MONOMER, MetaCyc_GHH2_4059_MONOMER, MetaCyc_GHH2_3658_MONOMER, MetaCyc_GHH2_4010_MONOMER, MetaCyc_GHH2_1068_MONOMER

Subsystem: Porphyrin and chlorophyll metabolism